Taurine and hypotaurine metabolism in an organism or community that the file does not name
Subsystem of 1496.5622.PATRIC.KEGGprot.bhi (csbl/cdifficile_diet_interactions), a genome-scale metabolic model of an organism or community that the file does not name. It holds 3 reactions and 3 genes.
The model file names no subsystems; reactions are grouped by the subsystem or pathway that their identifiers have in BiGG, VMH, KEGG or MetaCyc, so a group may be only a fragment of its pathway.
The model names genes by KEGG entries, such as cdf:CD630_15340. These are probably homologs, not this organism's own genes.

1. (5-L-Glutamyl)-Peptide:Taurine 5-Glutamyltransferase (rxn06025_c), EC 2.3.2.2
   Taurine + (5-L-Glutamyl)-peptide <-> 5-Glutamyl-taurine + Peptide  (cytosol)
   Genes: cdf:CD630_15340

2. Acetate Kinase (Ec:2.7.2.1) (rxn34299_c), EC 2.7.2.15
   ATP + Acetate <-> Acetylphosphate + ADP  (cytosol)
   Genes: cdf:CD630_11750

3. Acetyl-Coa:Phosphate Acetyltransferase (rxn34298_c), EC 2.3.1.8
   Phosphate + Acetyl-CoA <-> CoA + Acetylphosphate  (cytosol)
   Genes: cdc:CD196_2524